Cardiolipin Biosynthesis CL(i-12:0/a-21:0/a-17:0/18:2(9Z,11Z)) (SMP0050467, PW051375)

Organism: Homo sapiens
Category: Disease

Description:
Cardiolipin (CL) is an important component of the inner mitochondrial membrane where it constitutes about 20% of the total lipid composition. It is essential for the optimal function of numerous enzymes that are involved in mitochondrial energy metabolism. (Wikipedia) Cardiolipin biosynthesis occurs mainly in the mitochondria, but there also exists an alternative synthesis route for CDP-diacylglycerol that takes place in the endoplasmic reticulum. This second route may supplement this pathway. All membrane-localized enzymes are coloured dark green in the image. First, dihydroxyacetone phosphate (or glycerone phosphate) from glycolysis is used by the cytosolic enzyme glycerol-3-phosphate dehydrogenase [NAD(+)] to synthesize sn-glycerol 3-phosphate. Second, the mitochondrial outer membrane enzyme glycerol-3-phosphate acyltransferase esterifies an acyl-group to the sn-1 position of sn-glycerol 3-phosphate to form 1-acyl-sn-glycerol 3-phosphate (lysophosphatidic acid or LPA). Third, the enzyme 1-acyl-sn-glycerol-3-phosphate acyltransferase converts LPA into phosphatidic acid (PA or 1,2-diacyl-sn-glycerol 3-phosphate) by esterifying an acyl-group to the sn-2 position of the glycerol backbone. PA is then transferred to the inner mitochondrial membrane to continue cardiolipin synthesis. Fourth, magnesium-dependent phosphatidate cytidylyltransferase catalyzes the conversion of PA into CDP-diacylglycerol. Fifth, CDP-diacylglycerol--glycerol-3-phosphate 3-phosphatidyltransferase synthesizes phosphatidylglycerophosphate (PGP). Sixth, phosphatidylglycerophosphatase and protein-tyrosine phosphatase dephosphorylates PGP to form phosphatidylglycerol (PG). Last, cardiolipin synthase catalyzes the synthesis of cardiolipin by transferring a phosphatidyl group from a second CDP-diacylglycerol to PG. It requires a divalent metal cation cofactor. Newly synthesized cardiolipins undergo remodeling, a process carried out by the enzyme tafazzin. A mutated tafazzin gene disrupts this post-synthetic remodeling and causes Barth syndrome (BTHS), an X-linked human disease (PMID: 16973164). BTHS patients seem to lack acyl specificity and consequently, many potential cardiolipin species can exist (PMID: 16226238).

Proteins:
Phosphatidate cytidylyltransferase 2 (CDS2, O95674); Cardiolipin synthase (CRLS1, Q9UJA2); CDP-diacylglycerol--glycerol-3-phosphate 3-phosphatidyltransferase, mitochondrial (PGS1, Q32NB8); Glycerol-3-phosphate acyltransferase 1, mitochondrial (GPAM, Q9HCL2); Glycerol-3-phosphate dehydrogenase [NAD(+)], cytoplasmic (GPD1, P21695); Phosphatidylglycerophosphatase and protein-tyrosine phosphatase 1 (PTPMT1, Q8WUK0); 1-acyl-sn-glycerol-3-phosphate acyltransferase epsilon (AGPAT5, Q9NUQ2)

Metabolites:
Anteisoheneicosanoyl-CoA; CDP-DG(a-17:0/18:2(9Z,11Z)); CDP-DG(i-12:0/a-21:0); CL(i-12:0/a-21:0/a-17:0/18:2(9Z,11Z)); Coenzyme A; Cytidine monophosphate; Cytidine triphosphate; Dihydroxyacetone phosphate; Glycerol 3-phosphate; Hydrogen Ion; Isododecanoyl-CoA; LPA(i-12:0/0:0); NAD; NADH; PA(i-12:0/a-21:0); PG(i-12:0/a-21:0); PGP(i-12:0/a-21:0); Phosphate; Pyrophosphate; Water

Reactions and transport:
1. NADH + Dihydroxyacetone phosphate + Hydrogen Ion => NAD + Glycerol 3-phosphate; enzyme: Glycerol-3-phosphate dehydrogenase [NAD(+)], cytoplasmic (GPD1)
2. Isododecanoyl-CoA + Glycerol 3-phosphate => Coenzyme A + LPA(i-12:0/0:0); enzyme: Glycerol-3-phosphate acyltransferase 1, mitochondrial (GPAM)
3. LPA(i-12:0/0:0) + Anteisoheneicosanoyl-CoA => Coenzyme A + PA(i-12:0/a-21:0); enzyme: 1-acyl-sn-glycerol-3-phosphate acyltransferase epsilon (AGPAT5)
4. Cytidine triphosphate + PA(i-12:0/a-21:0) => CDP-DG(i-12:0/a-21:0) + Pyrophosphate; enzyme: Phosphatidate cytidylyltransferase 2 (CDS2); EC 2.7.7.41
5. CDP-DG(i-12:0/a-21:0) + Glycerol 3-phosphate => Cytidine monophosphate + PGP(i-12:0/a-21:0); enzyme: CDP-diacylglycerol--glycerol-3-phosphate 3-phosphatidyltransferase, mitochondrial (PGS1); EC 2.7.8.5
6. Water + PGP(i-12:0/a-21:0) => Phosphate + PG(i-12:0/a-21:0); enzyme: Phosphatidylglycerophosphatase and protein-tyrosine phosphatase 1 (PTPMT1)
7. CDP-DG(a-17:0/18:2(9Z,11Z)) + PG(i-12:0/a-21:0) => CL(i-12:0/a-21:0/a-17:0/18:2(9Z,11Z)) + Cytidine monophosphate; enzyme: Cardiolipin synthase (CRLS1)

Linked pathways:
Glycolysis via Dihydroxyacetone phosphate

References:
PMID 16678169, PMID 21173190, PMID 22409430, PMID 18238778, PMID 16460752, PMID 24549054, PMID 7772607, PMID 14702039, PMID 17974005